Pathway: Cysteine and methionine metabolism - Apibacter sp. B3706
KEGG pathway apic00270
Organism: Apibacter sp. B3706
Derived from the reference map by orthology, which does not show that the pathway is active here.
Only part of this genome's gene assignments is listed here.
Class: Metabolism > Amino acid metabolism

Cysteine and methionine are sulfur-containing amino acids. Cysteine is synthesized from serine through different pathways in different organism groups. In bacteria and plants, cysteine is converted from serine (via acetylserine) by transfer of hydrogen sulfide. In animals, methionine-derived homocysteine is used as sulfur source and its condensation product with serine (cystathionine) is converted to cysteine. Cysteine is metabolized to pyruvate in multiple routes. Methionine is an essential amino acid, which animals cannot synthesize. In bacteria and plants, methionine is synthesized from aspartate. S-Adenosylmethionine (SAM), synthesized from methionine and ATP, is a methyl group donor in many important transfer reactions including DNA methylation for regulation of gene expression. SAM may also be used to regenerate methionine in the methionine salvage pathway.

Reactions:
  L-Aspartate => 4-Phospho-L-aspartate. ATP + L-Aspartate <=> ADP + 4-Phospho-L-aspartate (R00480, EC 2.7.2.4). Catalysed by bifunctional aspartokinase / homoserine dehydrogenase 1: thrA (G8C41_00325).
  L-Aspartate 4-semialdehyde <=> L-Homoserine. L-Homoserine + NAD+ <=> L-Aspartate 4-semialdehyde + NADH + H+ (R01773, EC 1.1.1.3). Catalysed by bifunctional aspartokinase / homoserine dehydrogenase 1: thrA.
  L-Aspartate 4-semialdehyde <=> L-Homoserine. L-Homoserine + NADP+ <=> L-Aspartate 4-semialdehyde + NADPH + H+ (R01775, EC 1.1.1.3). Catalysed by bifunctional aspartokinase / homoserine dehydrogenase 1: thrA.
